Path2Models BMID000000140241: Pentose phosphate pathway
Organism: Syntrophus aciditrophicus (strain SB)
23 reactions and 35 genes.
The model assigns no subsystems; reactions are grouped by the KEGG pathway of their KEGG reaction, so a group may be only a fragment of its pathway. Arrows are two-way because the pipeline did not curate directions.

1. D-fructose-1,6-bisphosphate D-glyceraldehyde-3-phosphate-lyase (glycerone-phosphate-forming), EC 4.1.2.13
   D-fructofuranose 1,6-bisphosphate(4-) <=> D-glyceraldehyde 3-phosphate + glycerone phosphate  (intracellular)
   Genes: SYN_02232 or SYN_02954 or MetaCyc_GHXT_1841_MONOMER or MetaCyc_GHXT_779_MONOMER

2. Sedoheptulose-7-phosphate:D-glyceraldehyde-3-phosphate glycolaldehyde transferase, EC 2.2.1.1
   sedoheptulose 7-phosphate(2-) + D-glyceraldehyde 3-phosphate <=> D-xylulose 5-phosphate(2-) + D-ribose 5-phosphate  (intracellular)
   Genes: SYN_01447 or MetaCyc_GHXT_254_MONOMER

3. ATP:D-ribose-5-phosphate diphosphotransferase, EC 2.7.6.1
   H(+) + AMP + 5-phosphoribosyl diphosphate <=> ATP + D-ribose 5-phosphate  (intracellular)
   Genes: SYN_02767 or MetaCyc_GHXT_1930_MONOMER

4. ATP:D-ribose 5-phosphotransferase, EC 2.7.1.15
   H(+) + ADP + D-ribose 5-phosphate <=> ATP + beta-D-ribose  (intracellular)
   Genes: SYN_02874

5. D-ribose-5-phosphate aldose-ketose-isomerase, EC 5.3.1.20, 5.3.1.6
   D-ribulose 5-phosphate(2-) <=> D-ribose 5-phosphate  (intracellular)
   Genes: SYN_02366 or MetaCyc_GHXT_190_MONOMER

6. D-Ribose 1,5-phosphomutase, EC 5.4.2.2, 5.4.2.7
   alpha-D-ribose 1-phosphate(2-) <=> D-ribose 5-phosphate  (intracellular)
   Genes: SYN_00938 or SYN_01343

7. D-Ribulose-5-phosphate 3-epimerase, EC 5.1.3.1
   D-xylulose 5-phosphate(2-) <=> D-ribulose 5-phosphate(2-)  (intracellular)
   Genes: SYN_01763 or MetaCyc_GHXT_2702_MONOMER

8. D-Fructose 6-phosphate:D-glyceraldehyde-3-phosphate glycolaldehyde transferase, EC 2.2.1.1
   D-xylulose 5-phosphate(2-) + D-erythrose 4-phosphate(2-) <=> D-glyceraldehyde 3-phosphate + beta-D-fructofuranose 6-phosphate(2-)  (intracellular)
   Genes: SYN_01447 or MetaCyc_GHXT_254_MONOMER

9. sedoheptulose-7-phosphate:D-glyceraldehyde-3-phosphate glyceronetransferase, EC 2.2.1.2
   D-erythrose 4-phosphate(2-) + beta-D-fructofuranose 6-phosphate(2-) <=> sedoheptulose 7-phosphate(2-) + D-glyceraldehyde 3-phosphate  (intracellular)
   Genes: SYN_02165 or MetaCyc_GHXT_1470_MONOMER

10. D-glyceraldehyde 3-phosphate:NADP+ oxidoreductase, EC 1.2.1.9
   H2O + NADP(+) + D-glyceraldehyde 3-phosphate <=> 2 H(+) + 3-phospho-D-glycerate + NADPH  (intracellular)
   Genes: SYN_00140 or SYN_00261 or SYN_01377 or SYN_01640 or SYN_02419 or SYN_03032

11. ATP:D-fructose-6-phosphate 1-phosphotransferase, EC 2.7.1.11
   H(+) + D-fructofuranose 1,6-bisphosphate(4-) + ADP <=> ATP + beta-D-fructofuranose 6-phosphate(2-)  (intracellular)
   Genes: SYN_00886 or SYN_00887 or SYN_02953 or SYN_01924 or SYN_02232 or MetaCyc_GHXT_1664_MONOMER

12. D-Fructose-1,6-bisphosphate 1-phosphohydrolase, EC 3.1.3.11
   H2O + D-fructofuranose 1,6-bisphosphate(4-) <=> beta-D-fructofuranose 6-phosphate(2-) + phosphate  (intracellular)
   Genes: SYN_01924 or SYN_02232 or SYN_00886 or SYN_00887 or SYN_02953 or MetaCyc_GHXT_627_MONOMER or MetaCyc_GHXT_1846_MONOMER

13. alpha-D-Glucose 6-phosphate ketol-isomerase, EC 5.3.1.9
   beta-D-fructofuranose 6-phosphate(2-) <=> alpha-D-glucose 6-phosphate(2-)  (intracellular)
   Genes: SYN_02950 or MetaCyc_GHXT_783_MONOMER

14. alpha-D-Glucose 6-phosphate ketol-isomerase, EC 5.1.3.15, 5.3.1.9
   alpha-D-glucose 6-phosphate(2-) <=> beta-D-glucose 6-phosphate(2-)  (intracellular)
   Genes: SYN_02950

15. D-glucose-6-phosphate:NADP+ 1-oxidoreductase, EC 1.1.1.49
   H(+) + 6-O-phosphono-D-glucono-1,5-lactone + NADPH <=> NADP(+) + beta-D-glucose 6-phosphate(2-)  (intracellular)

16. beta-D-Glucose:NADP+ 1-oxoreductase, EC 1.1.1.119, 1.1.1.47
   H(+) + D-glucono-1,5-lactone + NADPH <=> beta-D-glucose + NADP(+)  (intracellular)
   Genes: MetaCyc_GHXT_1854_MONOMER

17. ADP:D-fructose-6-phosphate 1-phosphotransferase, EC 2.7.1.146
   H(+) + AMP + D-fructofuranose 1,6-bisphosphate(4-) <=> ADP + beta-D-fructofuranose 6-phosphate(2-)  (intracellular)
   Genes: SYN_00886 or SYN_00887 or SYN_01924 or SYN_02232 or SYN_02953

18. R02750, EC 2.7.1.15
   H(+) + 2-deoxy-D-ribofuranose 5-phosphate(2-) + ADP <=> ATP + Deoxyribose  (intracellular)
   Genes: SYN_02874

19. glyceraldehyde ferredoxin oxidoreductase, EC 1.2.7.5
   H(+) + reduced ferredoxin + D-glycerate <=> oxidized ferredoxin + H2O + D-glyceraldehyde  (intracellular)
   Genes: SYN_00140 or SYN_00261 or SYN_01377 or SYN_01640 or SYN_02419 or SYN_03032

20. 6-Phospho-D-glucono-1,5-lactone lactonohydrolase, EC 3.1.1.31
   H2O + 6-O-phosphono-D-glucono-1,5-lactone <=> H(+) + 6-phosphonatooxy-D-gluconate  (intracellular)
   Genes: MetaCyc_GHXT_775_MONOMER

21. ATP:D-Gluconate 6-phosphotransferase, EC 2.7.1.12
   H(+) + 6-phosphonatooxy-D-gluconate + ADP <=> ATP + D-gluconate  (intracellular)
   Genes: MetaCyc_GHXT_2246_MONOMER

22. D-Glucono-1,5-lactone lactonohydrolase, EC 3.1.1.17
   H2O + D-glucono-1,5-lactone <=> H(+) + D-gluconate  (intracellular)

23. D-glucose:acceptor 1-oxidoreductase, EC 1.1.99.10, 1.1.99.35
   AH2 + D-glucono-1,5-lactone <=> D-glucopyranose + an oxidized electron acceptor  (intracellular)
   Genes: MetaCyc_GHXT_1854_MONOMER

Genes: SYN_02232, SYN_02954, MetaCyc_GHXT_1841_MONOMER, MetaCyc_GHXT_779_MONOMER, SYN_00886, SYN_00887, SYN_02953, SYN_01924, MetaCyc_GHXT_1664_MONOMER, MetaCyc_GHXT_627_MONOMER, MetaCyc_GHXT_1846_MONOMER, SYN_02950, MetaCyc_GHXT_783_MONOMER, SYN_02874, SYN_02767, MetaCyc_GHXT_1930_MONOMER, SYN_01447, MetaCyc_GHXT_254_MONOMER, SYN_02366, MetaCyc_GHXT_190_MONOMER, SYN_01763, MetaCyc_GHXT_2702_MONOMER, SYN_02165, MetaCyc_GHXT_1470_MONOMER, SYN_00938, SYN_01343, SYN_00140, SYN_00261, SYN_01377, SYN_01640, SYN_02419, SYN_03032, MetaCyc_GHXT_775_MONOMER, MetaCyc_GHXT_2246_MONOMER, MetaCyc_GHXT_1854_MONOMER